A KEGG organism pathway
Organism: Campylobacter coli 15-537360 (Prokaryotes > Bacteria > Campylobacterota > Campylobacter)
Projected from a reference pathway through KEGG orthologs, so not all of it need apply to this organism.

Interactions and regulation (reference wiring, genes placed by orthology)
* N149_1465 [moaD] activates N149_1466 [MOCS2B].
* thiS activates thiF.

Genes
* nifS (N149_0236): cysteine desulfurase, NifS family [K04487; EC 2.8.1.7]
* mnmA (N149_0051): tRNA 2-thiouridine(34) synthase MnmA [K00566; EC 2.8.1.13]
* N149_0121: ATP-binding protein [K00566; EC 2.8.1.13]
* N149_1466: molybdenum cofactor biosynthesis protein MoaE [K03635; EC 2.8.1.12]
* moaA (N149_1548): GTP 3',8-cyclase MoaA [K03639; EC 4.1.99.22]
* N149_1465: molybdopterin synthase sulfur carrier subunit [K03636]
* moaC (N149_0244): cyclic pyranopterin monophosphate synthase MoaC [K03637; EC 4.6.1.17]
* N149_0679: molybdopterin adenylyltransferase [K03831; EC 2.7.7.75]
* thiS (N149_0982): sulfur carrier protein ThiS [K03154]
* thiF (N149_0981): thiamine biosynthesis protein ThiF [K03148; EC 2.7.7.73]

This pathway is Sulfur relay system - Campylobacter coli 15-537360.
KEGG pathway ccq04122
Class: Genetic Information Processing > Folding, sorting and degradation

Ubiquitin and ubiquitin-like proteins (Ubls) are signalling messengers that control many cellular functions, such as cell proliferation, apoptosis, and DNA repair. It is suggested that Ub-protein modification evolved from prokaryotic sulfurtransfer systems. Molybdenum cofactor (Moco) and thiamin are sulfur-containing cofactors whose biosynthesis includes a key sulfur transfer step that uses unique sulfur carrier proteins, MoaD and ThiS. Ubiquitin, MoaD, and ThiS are all structurally related proteins whose C-termini are activated through adenylation by homologous E1-like enzymes. s2T biosynthesis may share similar chemistry with Moco and thiamin synthesis. In Saccharomyces cerevisiae, Urm1 and Uba4 function as part of a ubl protein conjugation system, though they have sequence homology to bacterial sulfur-transfer enzymes and the ability to function in sulfur transfer.
